# Biotin metabolism - Streptococcus intermedius C270
KEGG pathway siu00780
Organism: Streptococcus intermedius C270 (Prokaryotes > Bacteria > Bacilli > Streptococcus)
Projected from a reference pathway through KEGG orthologs, so not all of it need apply to this organism.
Class: Metabolism > Metabolism of cofactors and vitamins

Biotin (vitamin H or vitamin B7) is the essential cofactor of biotin-dependent carboxylases, such as pyruvate carboxylase and acetyl-CoA carboxylase. Mammals cannot synthesize biotin, while in bacteria, fungi, and plants it is synthesized from pimelate thioester through different pathways. In E. coli and many organisms, pimelate thioester is derived from malonyl-ACP. The pathway starts with the methylation to malonyl-ACP methyl ester, followed by the fatty acid chain elongation cycle to form pimeloyl-ACP methyl ester, which is then demethylated to form pimeloyl-ACP. Pimeloyl-ACP is converted to biotin through the final four steps in the biotin bicyclic ring assembly, which are conserved among biotin-producing organisms. In B. subtilis, biotin is derived from pimeloyl-ACP formed by oxidative cleavage of long-chain acyl-ACPs. Some bacteria synthesize biotin from pimeloyl-CoA derived from pimelate. Biotin is covalently attached to biotin-dependent carboxylase by biotin protein ligase, also known as holocarboxylase synthase in mammals, to form an active holocarboxylase. After degradation of the biotinylated carboxylase into biocytin, it is further degraded by biotinidase to release free biotin, which is recycled in holocarboxylase synthesis. Biotin is catabolized by beta-oxidation of the valeric acid side chain or oxidation of sulfur in the heterocyclic ring.

## Pimeloyl-ACP biosynthesis, BioC-BioH pathway, malonyl-ACP => pimeloyl-ACP (module M00572, partly present)
(1) Malonyl-[acyl-carrier protein] => Malonyl-[acp] methyl ester. Reaction R09543. No gene is listed for this step.
(2) Malonyl-[acp] methyl ester => 3-Ketoglutaryl-[acp] methyl ester. Malonyl-[acp] methyl ester + Malonyl-[acyl-carrier protein] <=> 3-Ketoglutaryl-[acp] methyl ester + CO2 + Acyl-carrier protein (R10115, EC 2.3.1.179). Catalysed by 3-oxoacyl-[acyl-carrier-protein] synthase II: fabF (SII_1423).
(3) 3-Ketoglutaryl-[acp] methyl ester => 3-Hydroxyglutaryl-[acp] methyl ester. 3-Ketoglutaryl-[acp] methyl ester + NADPH + H+ <=> 3-Hydroxyglutaryl-[acp] methyl ester + NADP+ (R10116, EC 1.1.1.100). Catalysed by 3-oxoacyl-[acyl-carrier protein] reductase: fabG1 (SII_1204), fabG (SII_1424).
(4) 3-Hydroxyglutaryl-[acp] methyl ester => Enoylglutaryl-[acp] methyl ester. 3-Hydroxyglutaryl-[acp] methyl ester <=> Enoylglutaryl-[acp] methyl ester + H2O (R10117, EC 4.2.1.59). Catalysed by 3-hydroxyacyl-[acyl-carrier-protein] dehydratase: fabZ (SII_1421).
(5) Enoylglutaryl-[acp] methyl ester => Glutaryl-[acp] methyl ester. Reaction R10118. No gene is listed for this step.
(6) Glutaryl-[acp] methyl ester => 3-Ketopimeloyl-[acp] methyl ester. Glutaryl-[acp] methyl ester + Malonyl-[acyl-carrier protein] <=> 3-Ketopimeloyl-[acp] methyl ester + CO2 + Acyl-carrier protein (R10119, EC 2.3.1.179). Catalysed by 3-oxoacyl-[acyl-carrier-protein] synthase II: fabF.
(7) 3-Ketopimeloyl-[acp] methyl ester => 3-Hydroxypimeloyl-[acp] methyl ester. 3-Ketopimeloyl-[acp] methyl ester + NADPH + H+ <=> 3-Hydroxypimeloyl-[acp] methyl ester + NADP+ (R10120, EC 1.1.1.100). Catalysed by 3-oxoacyl-[acyl-carrier protein] reductase: fabG1, fabG.
(8) 3-Hydroxypimeloyl-[acp] methyl ester => Enoylpimeloyl-[acp] methyl ester. 3-Hydroxypimeloyl-[acp] methyl ester <=> Enoylpimeloyl-[acp] methyl ester + H2O (R10121, EC 4.2.1.59). Catalysed by 3-hydroxyacyl-[acyl-carrier-protein] dehydratase: fabZ.
(9) Enoylpimeloyl-[acp] methyl ester => Pimeloyl-[acyl-carrier protein] methyl ester. Reaction R10122. No gene is listed for this step.
(10) Pimeloyl-[acyl-carrier protein] methyl ester => Pimeloyl-[acyl-carrier protein]. Reaction R09725. No gene is listed for this step.

## Further reactions
  Biotin => Biotinyl-5'-AMP. ATP + Biotin <=> Diphosphate + Biotinyl-5'-AMP (R01074, EC 6.3.4.15). Catalysed by BirA family transcriptional regulator, biotin operon repressor / biotin---[acetyl-CoA-carboxylase] ligase: birA (SII_0691).
  Biotinyl-5'-AMP => Holo-[carboxylase]. Biotinyl-5'-AMP + Apo-[carboxylase] <=> AMP + Holo-[carboxylase] (R05145, EC 6.3.4.15). Catalysed by BirA family transcriptional regulator, biotin operon repressor / biotin---[acetyl-CoA-carboxylase] ligase: birA.
